De Novo Triacylglycerol Biosynthesis TG(10:0/a-15:0/i-14:0) (SMP0101484, PW102524)

Organism: Mus musculus
Category: Metabolic
Propagated by homology from PW032869

Summary:
A triglyceride (TG, triacylglycerol, TAG, or triacylglyceride) is an ester derived from glycerol and three fatty acids. Triglycerides are the main constituents of body fat in humans and other animals, as well as vegetable fat. They are also present in the blood to enable the bidirectional transference of adipose fat and blood glucose from the liver, and are a major component of human skin oils (Wikipedia). De novo biosynthesis of triglycerides is also known as the phosphatidic acid pathway, and it is mainly associated with the liver and adipose tissue. All membrane-localized enzymes are coloured dark green in the image. First, dihydroxyacetone phosphate (or glycerone phosphate) from glycolysis is used by the cytosolic enzyme glycerol-3-phosphate dehydrogenase [NAD(+)] to synthesize sn-glycerol 3-phosphate. Second, the mitochondrial outer membrane enzyme glycerol-3-phosphate acyltransferase esterifies an acyl-group to the sn-1 position of sn-glycerol 3-phosphate to form 1-acyl-sn-glycerol 3-phosphate (lysophosphatidic acid or LPA). The next three steps are localized to the endoplasmic reticulum membrane. The enzyme 1-acyl-sn-glycerol-3-phosphate acyltransferase converts LPA into phosphatidic acid (1,2-diacyl-sn-glycerol 3-phosphate) by esterifying an acyl-group to the sn-2 position of the glycerol backbone. Next, magnesium-dependent phosphatidate phosphatase catalyzes the conversion of phosphatidic acid into diacylglycerol. Last, the enzyme diacylglycerol O-acyltransferase synthesizes triacylglycerol from diacylglycerol and a fatty acyl-CoA.

Proteins:
Diacylglycerol O-acyltransferase 1 (Dgat1, Q9Z2A7); Glycerol-3-phosphate acyltransferase 1, mitochondrial (Gpam, Q61586); Phosphatidate phosphatase LPIN1 (Lpin1, Q91ZP3); 1-acyl-sn-glycerol-3-phosphate acyltransferase beta (Agpat2, Q8K3K7); Glycerol-3-phosphate dehydrogenase [NAD(+)], cytoplasmic (Gpd1, P13707)

Metabolites:
Anteisopentadecanoyl-CoA; Coenzyme A; DG(10:0/a-15:0/0:0); Decanoyl-CoA; Dihydroxyacetone phosphate; Glycerol 3-phosphate; Hydrogen Ion; Isotetradecanoyl-CoA; LPA(10:0/0:0); NAD; NADH; PA(10:0/a-15:0); Phosphate; TG(10:0/a-15:0/i-14:0); Water

Steps:
1. NADH + Dihydroxyacetone phosphate + Hydrogen Ion => NAD + Glycerol 3-phosphate; enzyme: Glycerol-3-phosphate dehydrogenase [NAD(+)], cytoplasmic (Gpd1)
2. Decanoyl-CoA + Glycerol 3-phosphate => Coenzyme A + LPA(10:0/0:0); enzyme: Glycerol-3-phosphate acyltransferase 1, mitochondrial (Gpam)
3. Transport: LPA(10:0/0:0) [Mitochondrial Outer Membrane] => LPA(10:0/0:0) [Endoplasmic Reticulum Membrane]
4. Anteisopentadecanoyl-CoA + LPA(10:0/0:0) => Coenzyme A + PA(10:0/a-15:0); enzyme: 1-acyl-sn-glycerol-3-phosphate acyltransferase beta (Agpat2)
5. Water + PA(10:0/a-15:0) => DG(10:0/a-15:0/0:0) + Phosphate; enzyme: Phosphatidate phosphatase LPIN1 (Lpin1)
6. DG(10:0/a-15:0/0:0) + Isotetradecanoyl-CoA => Coenzyme A + TG(10:0/a-15:0/i-14:0); enzyme: Diacylglycerol O-acyltransferase 1 (Dgat1)

Linked pathways:
Glycolysis via Dihydroxyacetone phosphate

References:
PMID 8944226